One subsystem of model (lightning-sagar/NRNB_demo), a genome-scale metabolic model of an organism or community that the file does not name: 271 reactions and 14 genes (part 1 of 2).
The model file names no subsystems; reactions are grouped by the subsystem or pathway that their identifiers have in BiGG, VMH, KEGG or MetaCyc, so a group may be only a fragment of its pathway.

- (R)-Propane-1,2-diol [extracellular space] <-> (R)-Propane-1,2-diol [periplasm]. (R)-Propane-1,2-diol transport via diffusion (extracellular to periplasm), encoded by NC_000913_3_1352 or NC_000913_3_1935 or NC_000913_3_2182 or NC_000913_3_234 or NC_000913_3_542 or NC_000913_3_905.
- (S)-Propane-1,2-diol [extracellular space] <-> (S)-Propane-1,2-diol [periplasm]. (S)-Propane-1,2-diol transport via diffusion (extracellular to periplasm), encoded by NC_000913_3_1352 or NC_000913_3_1935 or NC_000913_3_2182 or NC_000913_3_234 or NC_000913_3_542 or NC_000913_3_905.
- 2',3'-Cyclic AMP [extracellular space] <-> 2',3'-Cyclic AMP [periplasm]. 23cAMP transport via diffusion (extracellular to periplasm), encoded by NC_000913_3_1352 or NC_000913_3_1935 or NC_000913_3_2182 or NC_000913_3_234 or NC_000913_3_542 or NC_000913_3_905.
- 2',3'-Cyclic CMP [extracellular space] <-> 2',3'-Cyclic CMP [periplasm]. 23cCMP transport via diffusion (extracellular to periplasm), encoded by NC_000913_3_1352 or NC_000913_3_1935 or NC_000913_3_2182 or NC_000913_3_234 or NC_000913_3_542 or NC_000913_3_905.
- 2',3'-Cyclic GMP [extracellular space] <-> 2',3'-Cyclic GMP [periplasm]. 23cGMP transport via diffusion (extracellular to periplasm), encoded by NC_000913_3_1352 or NC_000913_3_1935 or NC_000913_3_2182 or NC_000913_3_234 or NC_000913_3_542 or NC_000913_3_905.
- 2',3'-Cyclic UMP [extracellular space] <-> 2',3'-Cyclic UMP [periplasm]. 23cUMP transport via diffusion (extracellular to periplasm), encoded by NC_000913_3_1352 or NC_000913_3_1935 or NC_000913_3_2182 or NC_000913_3_234 or NC_000913_3_542 or NC_000913_3_905.
- 2,3-diaminopropionate [extracellular space] <-> 2,3-diaminopropionate [periplasm]. 2,3-diaminopropionate transport via diffusion, encoded by NC_000913_3_1352 or NC_000913_3_1935 or NC_000913_3_2182 or NC_000913_3_234 or NC_000913_3_542 or NC_000913_3_905.
- Meso-2,6-Diaminoheptanedioate [extracellular space] <-> Meso-2,6-Diaminoheptanedioate [periplasm]. Meso-2,6-Diaminoheptanedioate transport via diffusion (extracellular to periplasm), encoded by NC_000913_3_1352 or NC_000913_3_1935 or NC_000913_3_2182 or NC_000913_3_234 or NC_000913_3_542 or NC_000913_3_905.
- D-Glycerate 2-phosphate [extracellular space] <-> D-Glycerate 2-phosphate [periplasm]. D Glycerate 2 phosphate transport via diffusion extracellular to periplasm, encoded by NC_000913_3_1352 or NC_000913_3_1935 or NC_000913_3_2182 or NC_000913_3_234 or NC_000913_3_542.
- 3,4-Dihydroxyphenylacetaldehyde [extracellular space] <-> 3,4-Dihydroxyphenylacetaldehyde [periplasm]. Dihydroxyphenylacetaldehyde transport via diffusion (extracellular to periplasm), encoded by NC_000913_3_1352 or NC_000913_3_1935 or NC_000913_3_2182 or NC_000913_3_234 or NC_000913_3_542 or NC_000913_3_905.
- 3 AMP [extracellular space] <-> 3 AMP [periplasm]. 3AMP transport via diffusion (extracellular to periplasm), encoded by NC_000913_3_1352 or NC_000913_3_1935 or NC_000913_3_2182 or NC_000913_3_234 or NC_000913_3_542 or NC_000913_3_905.
- 3 CMP [extracellular space] <-> 3 CMP [periplasm]. 3CMP transport via diffusion (extracellular to periplasm), encoded by NC_000913_3_1352 or NC_000913_3_1935 or NC_000913_3_2182 or NC_000913_3_234 or NC_000913_3_542 or NC_000913_3_905.
- Guanosine 3 phosphate [extracellular space] <-> Guanosine 3 phosphate [periplasm]. 3GMP transport via diffusion (extracellular to periplasm), encoded by NC_000913_3_1352 or NC_000913_3_1935 or NC_000913_3_2182 or NC_000913_3_234 or NC_000913_3_542 or NC_000913_3_905.
- L-alanine-D-glutamate-meso-2,6-diaminoheptanedioate [extracellular space] <-> L-alanine-D-glutamate-meso-2,6-diaminoheptanedioate [periplasm]. LalaDgluMdap (tripeptide) transport via diffusion (extracellular to periplasm), encoded by NC_000913_3_1352 or NC_000913_3_1935 or NC_000913_3_2182 or NC_000913_3_234 or NC_000913_3_542 or NC_000913_3_905.
- 3 UMP [extracellular space] <-> 3 UMP [periplasm]. 3UMP transport via diffusion (extracellular to periplasm), encoded by NC_000913_3_1352 or NC_000913_3_1935 or NC_000913_3_2182 or NC_000913_3_234 or NC_000913_3_542 or NC_000913_3_905.
- 4-Hydroxyphenylacetaldehyde [extracellular space] <-> 4-Hydroxyphenylacetaldehyde [periplasm]. 4-hydroxyphenylacetaldehyde transport via diffusion (extracellular to periplasm), encoded by NC_000913_3_1352 or NC_000913_3_1935 or NC_000913_3_2182 or NC_000913_3_234 or NC_000913_3_542 or NC_000913_3_905.
- L-alanine-D-glutamate-meso-2,6-diaminoheptanedioate-D-alanine [extracellular space] <-> L-alanine-D-glutamate-meso-2,6-diaminoheptanedioate-D-alanine [periplasm]. LalaDgluMdapDala (pentapeptide) transport via diffusion (extracellular to periplasm), encoded by NC_000913_3_1352 or NC_000913_3_1935 or NC_000913_3_2182 or NC_000913_3_234 or NC_000913_3_542 or NC_000913_3_905.
- 5-Dehydro-D-gluconate [extracellular space] <-> 5-Dehydro-D-gluconate [periplasm]. 5-Dehydro-D-gluconate transport via diffusion (extracellular to periplasm), encoded by NC_000913_3_1352 or NC_000913_3_1935 or NC_000913_3_2182 or NC_000913_3_234 or NC_000913_3_542 or NC_000913_3_905.
- 4-Aminobutanoate [extracellular space] <-> 4-Aminobutanoate [periplasm]. 4-aminobutyrate transport via diffusion (extracellular to periplasm), encoded by NC_000913_3_1352 or NC_000913_3_1935 or NC_000913_3_2182 or NC_000913_3_234 or NC_000913_3_542 or NC_000913_3_905.
- Acetoacetate [extracellular space] <-> Acetoacetate [periplasm]. Acetoacetate transport via diffusion (extracellular to periplasm), encoded by NC_000913_3_1352 or NC_000913_3_1935 or NC_000913_3_2182 or NC_000913_3_234 or NC_000913_3_542 or NC_000913_3_905.
- Acetaldehyde [extracellular space] <-> Acetaldehyde [periplasm]. Acetaldehyde transport via diffusion (extracellular to periplasm), encoded by NC_000913_3_1352 or NC_000913_3_1935 or NC_000913_3_2182 or NC_000913_3_234 or NC_000913_3_542 or NC_000913_3_905.
- N-Acetyl-D-galactosamine 1-phosphate [extracellular space] <-> N-Acetyl-D-galactosamine 1-phosphate [periplasm]. N-acetyl-D-galactosamine 1-phosphate transport via diffusion (extracellular to periplasm), encoded by NC_000913_3_1352 or NC_000913_3_1935 or NC_000913_3_2182 or NC_000913_3_234 or NC_000913_3_542 or NC_000913_3_905.
- N-Acetyl-D-galactosamine [extracellular space] <-> N-Acetyl-D-galactosamine [periplasm]. N-acetyl-D-galactosamine transport via diffusion (extracellular to periplasm), encoded by NC_000913_3_1352 or NC_000913_3_1935 or NC_000913_3_2182 or NC_000913_3_234 or NC_000913_3_542 or NC_000913_3_905.
- N-Acetyl-D-glucosamine 1-phosphate [extracellular space] <-> N-Acetyl-D-glucosamine 1-phosphate [periplasm]. N-acetyl-D-glucosamine 1-phosphate transport via diffusion (extracellular to periplasm), encoded by NC_000913_3_1352 or NC_000913_3_1935 or NC_000913_3_2182 or NC_000913_3_234 or NC_000913_3_542 or NC_000913_3_905.
- N-Acetyl-D-glucosamine [extracellular space] <-> N-Acetyl-D-glucosamine [periplasm]. N-Acetyl-D-glucosamine transport via diffusion (extracellular to periplasm), encoded by NC_000913_3_1352 or NC_000913_3_1935 or NC_000913_3_2182 or NC_000913_3_234 or NC_000913_3_542 or NC_000913_3_905.
- N-Acetyl-D-mannosamine [extracellular space] <-> N-Acetyl-D-mannosamine [periplasm]. N-acetyl-D-mannosamine transport via diffusion (extracellular to periplasm), encoded by NC_000913_3_1352 or NC_000913_3_1935 or NC_000913_3_2182 or NC_000913_3_234 or NC_000913_3_542 or NC_000913_3_905.
- N-Acetylmuramate [extracellular space] -> N-Acetylmuramate [periplasm]. N-acetylmuramate transport via diffusion (extracellular to periplasm), encoded by NC_000913_3_1352 or NC_000913_3_1935 or NC_000913_3_2182 or NC_000913_3_234 or NC_000913_3_542 or NC_000913_3_905.
- O-Acetyl-L-serine [extracellular space] <-> O-Acetyl-L-serine [periplasm]. O-Acetyl-L-serine transport via diffusion (extracellular to periplasm), encoded by NC_000913_3_1352 or NC_000913_3_1935 or NC_000913_3_2182 or NC_000913_3_234 or NC_000913_3_542 or NC_000913_3_905.
- Acetate [extracellular space] <-> Acetate [periplasm]. Acetate transport via diffusion (extracellular to periplasm), encoded by NC_000913_3_1352 or NC_000913_3_1935 or NC_000913_3_2182 or NC_000913_3_234 or NC_000913_3_2568 or NC_000913_3_3483 or NC_000913_3_542 or NC_000913_3_905.
- Adenine [extracellular space] <-> Adenine [periplasm]. Adenine transport via diffusion (extracellular to periplasm), encoded by NC_000913_3_1352 or NC_000913_3_1935 or NC_000913_3_2182 or NC_000913_3_234 or NC_000913_3_542 or NC_000913_3_905.
- Agmatine [extracellular space] <-> Agmatine [periplasm]. Agmatine transport via diffusion (extracellular to periplasm), encoded by NC_000913_3_1352 or NC_000913_3_1935 or NC_000913_3_2182 or NC_000913_3_234 or NC_000913_3_542 or NC_000913_3_905.
- 2-Oxoglutarate [extracellular space] <-> 2-Oxoglutarate [periplasm]. Alpha-ketoglutarate transport via diffusion (extracellular to periplasm), encoded by NC_000913_3_1352 or NC_000913_3_1935 or NC_000913_3_2182 or NC_000913_3_234 or NC_000913_3_542 or NC_000913_3_905.
- D-Alanyl-D-alanine [extracellular space] <-> D-Alanyl-D-alanine [periplasm]. D-alanyl-D-alanine (DalaDala) transport via diffusion (extracellular to periplasm), encoded by NC_000913_3_1352 or NC_000913_3_1935 or NC_000913_3_2182 or NC_000913_3_234 or NC_000913_3_542 or NC_000913_3_905.
- L-Alanine [extracellular space] <-> L-Alanine [periplasm]. L-alanine transport via diffusion (extracellular to periplasm), encoded by NC_000913_3_1352 or NC_000913_3_1935 or NC_000913_3_2182 or NC_000913_3_234 or NC_000913_3_542 or NC_000913_3_905.
- Allantoin [extracellular space] <-> Allantoin [periplasm]. Allantoin transport via diffusion (extracellular to periplasm), encoded by NC_000913_3_1352 or NC_000913_3_1935 or NC_000913_3_2182 or NC_000913_3_234 or NC_000913_3_542 or NC_000913_3_905.
- D-Allose [extracellular space] <-> D-Allose [periplasm]. Allose transport via diffusion (extracellular to periplasm), encoded by NC_000913_3_1352 or NC_000913_3_1935 or NC_000913_3_2182 or NC_000913_3_234 or NC_000913_3_542 or NC_000913_3_905.
- AMP [extracellular space] <-> AMP [periplasm]. AMP transport via diffusion (extracellular to periplasm), encoded by NC_000913_3_1352 or NC_000913_3_1935 or NC_000913_3_2182 or NC_000913_3_234 or NC_000913_3_542 or NC_000913_3_905.
- N-Acetyl-D-glucosamine(anhydrous)N-Acetylmuramic acid [extracellular space] <-> N-Acetyl-D-glucosamine(anhydrous)N-Acetylmuramic acid [periplasm]. GlcNAc-anhMurNAc transport via diffusion (extracellular to periplasm), encoded by NC_000913_3_1352 or NC_000913_3_1935 or NC_000913_3_2182 or NC_000913_3_234 or NC_000913_3_542 or NC_000913_3_905.
- Arbutin [extracellular space] -> Arbutin [periplasm]. Arbutin transport via diffusion (extracellular to periplasm), encoded by NC_000913_3_1352 or NC_000913_3_1935 or NC_000913_3_2182 or NC_000913_3_234 or NC_000913_3_905.
- L-Arabinose [extracellular space] <-> L-Arabinose [periplasm]. L-arabinose transport via diffusion (extracellular to periplasm), encoded by NC_000913_3_1352 or NC_000913_3_1935 or NC_000913_3_2182 or NC_000913_3_234 or NC_000913_3_542 or NC_000913_3_905.
- L-Arginine [extracellular space] <-> L-Arginine [periplasm]. L-arginine transport via diffusion (extracellular to periplasm), encoded by NC_000913_3_1352 or NC_000913_3_1935 or NC_000913_3_2182 or NC_000913_3_234 or NC_000913_3_542 or NC_000913_3_905.
- L-Ascorbate [extracellular space] <-> L-Ascorbate [periplasm]. L-ascorbate transport via diffusion (extracellular to periplasm), encoded by NC_000913_3_1352 or NC_000913_3_1935 or NC_000913_3_2182 or NC_000913_3_234 or NC_000913_3_542 or NC_000913_3_905.
- L-Asparagine [extracellular space] <-> L-Asparagine [periplasm]. L-asparagine transport via diffusion (extracellular to periplasm), encoded by NC_000913_3_1352 or NC_000913_3_1935 or NC_000913_3_2182 or NC_000913_3_234 or NC_000913_3_542 or NC_000913_3_905.
- Arsenite [extracellular space] <-> Arsenite [periplasm]. Arsenite transport via diffusion (extracellular to periplasm), encoded by NC_000913_3_1352 or NC_000913_3_1935 or NC_000913_3_2182 or NC_000913_3_234 or NC_000913_3_542 or NC_000913_3_905.
- L-Aspartate [extracellular space] <-> L-Aspartate [periplasm]. L-aspartate transport via diffusion (extracellular to periplasm), encoded by NC_000913_3_1352 or NC_000913_3_1935 or NC_000913_3_2182 or NC_000913_3_234 or NC_000913_3_542 or NC_000913_3_905.
- Beta-Alanine [extracellular space] <-> Beta-Alanine [periplasm]. Beta-alanine transport via diffusion (extracellular to periplasm), encoded by NC_000913_3_1352 or NC_000913_3_1935 or NC_000913_3_2182 or NC_000913_3_234 or NC_000913_3_542 or NC_000913_3_905.
- Butanesulfonate [extracellular space] <-> Butanesulfonate [periplasm]. Butanesulfonate transport via diffusion (extracellular to periplasm), encoded by NC_000913_3_1352 or NC_000913_3_1935 or NC_000913_3_2182 or NC_000913_3_234 or NC_000913_3_2568 or NC_000913_3_3483 or NC_000913_3_542 or NC_000913_3_905.
- Butyrate (n-C4:0) [extracellular space] <-> Butyrate (n-C4:0) [periplasm]. Butyrate transport via diffusion (extracellular to periplasm), encoded by NC_000913_3_1352 or NC_000913_3_1935 or NC_000913_3_2182 or NC_000913_3_234 or NC_000913_3_2568 or NC_000913_3_3483 or NC_000913_3_542 or NC_000913_3_905.
- Calcium [extracellular space] <-> Calcium [periplasm]. Calcium (Ca+2) transport via diffusion (extracellular to periplasm) (EC 3.6.3.8), encoded by NC_000913_3_1352 or NC_000913_3_1935 or NC_000913_3_2182 or NC_000913_3_234 or NC_000913_3_2568 or NC_000913_3_3483 or NC_000913_3_542 or NC_000913_3_905.
- Cadmium [extracellular space] <-> Cadmium [periplasm]. Cadmium (Cd+2) transport via diffusion (extracellular to periplasm), encoded by NC_000913_3_1352 or NC_000913_3_1935 or NC_000913_3_2182 or NC_000913_3_234 or NC_000913_3_2568 or NC_000913_3_3483 or NC_000913_3_542 or NC_000913_3_905.
- Cys Gly [extracellular space] <-> Cys Gly [periplasm]. L-Cysteinylglycine transport via diffusion (extracellular to periplasm), encoded by NC_000913_3_1352 or NC_000913_3_1935 or NC_000913_3_2182 or NC_000913_3_234 or NC_000913_3_542 or NC_000913_3_905.
- Choline [extracellular space] <-> Choline [periplasm]. Choline transport via diffusion (extracellular to periplasm), encoded by NC_000913_3_1352 or NC_000913_3_1935 or NC_000913_3_2182 or NC_000913_3_234 or NC_000913_3_542 or NC_000913_3_905.
- N,N'-diacetylchitobiose [extracellular space] <-> N,N'-diacetylchitobiose [periplasm]. Chitobiose transport via diffusion (extracellular to periplasm), encoded by NC_000913_3_1352 or NC_000913_3_1935 or NC_000913_3_2182 or NC_000913_3_234 or NC_000913_3_664 or NC_000913_3_905.
- Citrate [extracellular space] <-> Citrate [periplasm]. Citrate transport via diffusion (extracellular to periplasm), encoded by NC_000913_3_1352 or NC_000913_3_1935 or NC_000913_3_2182 or NC_000913_3_234 or NC_000913_3_542 or NC_000913_3_905.
- Cellobiose [extracellular space] <-> Cellobiose [periplasm]. Cellobiose transport transport via diffusion extracellular to periplasm, encoded by NC_000913_3_1352 or NC_000913_3_2182 or NC_000913_3_234 or NC_000913_3_905.
- Chloride [extracellular space] <-> Chloride [periplasm]. Chloride (Cl-1) transport via diffusion (extracellular to periplasm), encoded by NC_000913_3_1352 or NC_000913_3_1935 or NC_000913_3_2182 or NC_000913_3_234 or NC_000913_3_2568 or NC_000913_3_3483 or NC_000913_3_542 or NC_000913_3_905.
- CMP [extracellular space] <-> CMP [periplasm]. CMP transport via diffusion (extracellular to periplasm), encoded by NC_000913_3_1352 or NC_000913_3_1935 or NC_000913_3_2182 or NC_000913_3_234 or NC_000913_3_542 or NC_000913_3_905.
- Chloramphenicol [extracellular space] <-> Chloramphenicol [periplasm]. Chloramphenicol transport via diffusion (extracellular to periplasm), encoded by NC_000913_3_1352 or NC_000913_3_1935 or NC_000913_3_2182 or NC_000913_3_234 or NC_000913_3_905.
- CO2 [extracellular space] <-> CO2 [periplasm]. CO2 transport via diffusion (extracellular to periplasm), encoded by NC_000913_3_1352 or NC_000913_3_1935 or NC_000913_3_2182 or NC_000913_3_234 or NC_000913_3_2568 or NC_000913_3_3483 or NC_000913_3_542 or NC_000913_3_905 (can also be spontaneous).
- Co2+ [extracellular space] <-> Co2+ [periplasm]. Cobalt (Co+2) transport via diffusion (extracellular to periplasm), encoded by NC_000913_3_1352 or NC_000913_3_1935 or NC_000913_3_2182 or NC_000913_3_234 or NC_000913_3_2568 or NC_000913_3_3483 or NC_000913_3_542 or NC_000913_3_905.
- L-Carnitine [extracellular space] <-> L-Carnitine [periplasm]. L-carnitine transport via diffusion (extracellular to periplasm), encoded by NC_000913_3_1352 or NC_000913_3_1935 or NC_000913_3_2182 or NC_000913_3_234 or NC_000913_3_542 or NC_000913_3_905.
- Cytosine [extracellular space] <-> Cytosine [periplasm]. Cytosine transport via diffusion (extracellular to periplasm), encoded by NC_000913_3_1352 or NC_000913_3_1935 or NC_000913_3_2182 or NC_000913_3_234 or NC_000913_3_542 or NC_000913_3_905.
- Copper [extracellular space] <-> Copper [periplasm]. Copper (Cu+2) transport via diffusion (extracellular to periplasm), encoded by NC_000913_3_1352 or NC_000913_3_1935 or NC_000913_3_2182 or NC_000913_3_234 or NC_000913_3_2568 or NC_000913_3_3483 or NC_000913_3_542 or NC_000913_3_905.
- Cu+ [extracellular space] <-> Cu+ [periplasm]. Copper (Cu+1) transport via diffusion (extracellular to periplasm), encoded by NC_000913_3_1352 or NC_000913_3_1935 or NC_000913_3_2182 or NC_000913_3_234 or NC_000913_3_2568 or NC_000913_3_3483 or NC_000913_3_542 or NC_000913_3_905.
- Hydrogen cyanide [extracellular space] <-> Hydrogen cyanide [periplasm]. Cyanide transport via diffusion (extracellular to periplasm), encoded by NC_000913_3_1352 or NC_000913_3_1935 or NC_000913_3_2182 or NC_000913_3_234 or NC_000913_3_542 or NC_000913_3_905.
- Cyanate [extracellular space] <-> Cyanate [periplasm]. Cyanate transport via diffusion (extracellular to periplasm), encoded by NC_000913_3_1352 or NC_000913_3_1935 or NC_000913_3_2182 or NC_000913_3_234 or NC_000913_3_542 or NC_000913_3_905.
- D-Cysteine [extracellular space] <-> D-Cysteine [periplasm]. D-cysteine transport via diffusion (extracellular to periplasm), encoded by NC_000913_3_1352 or NC_000913_3_1935 or NC_000913_3_2182 or NC_000913_3_234 or NC_000913_3_542 or NC_000913_3_905.
- L-Cysteine [extracellular space] <-> L-Cysteine [periplasm]. L-cysteine transport via diffusion (extracellular to periplasm), encoded by NC_000913_3_1352 or NC_000913_3_1935 or NC_000913_3_2182 or NC_000913_3_234 or NC_000913_3_542 or NC_000913_3_905.
- Cytidine [extracellular space] <-> Cytidine [periplasm]. Cytidine transport via diffusion (extracellular to periplasm), encoded by NC_000913_3_1352 or NC_000913_3_1935 or NC_000913_3_2182 or NC_000913_3_234 or NC_000913_3_542 or NC_000913_3_905.
- D-Alanine [extracellular space] <-> D-Alanine [periplasm]. D-Alanine transport via diffusion (extracellular to periplasm), encoded by NC_000913_3_1352 or NC_000913_3_1935 or NC_000913_3_2182 or NC_000913_3_234 or NC_000913_3_542 or NC_000913_3_905.
- DAMP [extracellular space] <-> DAMP [periplasm]. DAMP transport via diffusion (extracellular to periplasm), encoded by NC_000913_3_1352 or NC_000913_3_1935 or NC_000913_3_2182 or NC_000913_3_234 or NC_000913_3_542 or NC_000913_3_905.
- 1,5-Diaminopentane [extracellular space] <-> 1,5-Diaminopentane [periplasm]. 1,5-Diaminopentane transport via diffusion (extracellular to periplasm), encoded by NC_000913_3_1352 or NC_000913_3_1935 or NC_000913_3_2182 or NC_000913_3_234 or NC_000913_3_542 or NC_000913_3_905.
- D Arabinose [extracellular space] <-> D Arabinose [periplasm]. D-arabinose transport via diffusion (extracellular to periplasm), encoded by NC_000913_3_1352 or NC_000913_3_2182 or NC_000913_3_234 or NC_000913_3_905.
- Decanoate (n-C10:0) [extracellular space] <-> Decanoate (n-C10:0) [periplasm]. Decanoate transport via diffusion (extracellular to periplasm), encoded by NC_000913_3_1352 or NC_000913_3_1935 or NC_000913_3_2182 or NC_000913_3_234 or NC_000913_3_542 or NC_000913_3_905.
- DCMP [extracellular space] <-> DCMP [periplasm]. DCMP transport via diffusion (extracellular to periplasm), encoded by NC_000913_3_1352 or NC_000913_3_1935 or NC_000913_3_2182 or NC_000913_3_234 or NC_000913_3_542 or NC_000913_3_905.
- 2-Dehydro-3-deoxy-D-gluconate [extracellular space] <-> 2-Dehydro-3-deoxy-D-gluconate [periplasm]. 2-dehydro-3-deoxy-D-gluconate transport via diffusion (extracellular to periplasm), encoded by NC_000913_3_1352 or NC_000913_3_1935 or NC_000913_3_2182 or NC_000913_3_234 or NC_000913_3_542 or NC_000913_3_905.
- DGMP [extracellular space] <-> DGMP [periplasm]. DGMP transport via diffusion (extracellular to periplasm), encoded by NC_000913_3_1352 or NC_000913_3_1935 or NC_000913_3_2182 or NC_000913_3_234 or NC_000913_3_542 or NC_000913_3_905.
- Deoxyguanosine [extracellular space] <-> Deoxyguanosine [periplasm]. Deoxyguanosine transport via diffusion (extracellular to periplasm), encoded by NC_000913_3_1352 or NC_000913_3_1935 or NC_000913_3_2182 or NC_000913_3_234 or NC_000913_3_542 or NC_000913_3_905.
- Dihydroxyacetone [extracellular space] <-> Dihydroxyacetone [periplasm]. Dihydroxyacetone transport via diffusion (extracellular to periplasm), encoded by NC_000913_3_1352 or NC_000913_3_1935 or NC_000913_3_2182 or NC_000913_3_234 or NC_000913_3_542 or NC_000913_3_905.
- DIMP C10H12N4O7P [extracellular space] <-> DIMP C10H12N4O7P [periplasm]. DIMP transport via diffusion (extracellular to periplasm), encoded by NC_000913_3_1352 or NC_000913_3_1935 or NC_000913_3_2182 or NC_000913_3_234 or NC_000913_3_542 or NC_000913_3_905.
- Deoxyinosine [extracellular space] <-> Deoxyinosine [periplasm]. Deoxyinosine transport via diffusion (extracellular to periplasm), encoded by NC_000913_3_1352 or NC_000913_3_1935 or NC_000913_3_2182 or NC_000913_3_234 or NC_000913_3_542 or NC_000913_3_905.
- Dimethyl sulfoxide [extracellular space] <-> Dimethyl sulfoxide [periplasm]. Dimethyl sulfoxide transport via diffusion (extracellular to periplasm), encoded by NC_000913_3_1352 or NC_000913_3_1935 or NC_000913_3_2182 or NC_000913_3_234 or NC_000913_3_542 or NC_000913_3_905.
- Dimethyl sulfide [extracellular space] <-> Dimethyl sulfide [periplasm]. Dimethyl sulfide transport via diffusion (extracellular to periplasm), encoded by NC_000913_3_1352 or NC_000913_3_1935 or NC_000913_3_2182 or NC_000913_3_234 or NC_000913_3_542 or NC_000913_3_905.
- Dopamine [extracellular space] <-> Dopamine [periplasm]. Dopamine transport via diffusion (extracellular to periplasm), encoded by NC_000913_3_1352 or NC_000913_3_1935 or NC_000913_3_2182 or NC_000913_3_234 or NC_000913_3_542 or NC_000913_3_905.
- Doxorubicin [extracellular space] <-> Doxorubicin [periplasm]. Doxorubicin transport via diffusion (extracellular to periplasm), encoded by NC_000913_3_1352 or NC_000913_3_1935 or NC_000913_3_2182 or NC_000913_3_234 or NC_000913_3_905.
- D-Serine [extracellular space] <-> D-Serine [periplasm]. D-serine transport via diffusion (extracellular to periplasm), encoded by NC_000913_3_1352 or NC_000913_3_1935 or NC_000913_3_2182 or NC_000913_3_234 or NC_000913_3_542 or NC_000913_3_905.
- DTMP [extracellular space] <-> DTMP [periplasm]. DTMP transport via diffusion (extracellular to periplasm), encoded by NC_000913_3_1352 or NC_000913_3_1935 or NC_000913_3_2182 or NC_000913_3_234 or NC_000913_3_542 or NC_000913_3_905.
- DUMP [extracellular space] <-> DUMP [periplasm]. DUMP transport via diffusion (extracellular to periplasm), encoded by NC_000913_3_1352 or NC_000913_3_1935 or NC_000913_3_2182 or NC_000913_3_234 or NC_000913_3_542 or NC_000913_3_905.
- D-Xylonate [extracellular space] <-> D-Xylonate [periplasm]. D-xylonate transport via diffusion (extracellular), encoded by NC_000913_3_1352 or NC_000913_3_2182 or NC_000913_3_905.
- D-Lactate [extracellular space] <-> D-Lactate [periplasm]. D-lactate transport via diffusion (extracellular to periplasm), encoded by NC_000913_3_1352 or NC_000913_3_1935 or NC_000913_3_2182 or NC_000913_3_234 or NC_000913_3_542 or NC_000913_3_905.
- Ethanolamine [extracellular space] <-> Ethanolamine [periplasm]. Ethanolamine transport via diffusion (extracellular), encoded by NC_000913_3_1352 or NC_000913_3_1935 or NC_000913_3_2182 or NC_000913_3_234 or NC_000913_3_542 or NC_000913_3_905.
- Ethanesulfonate [extracellular space] <-> Ethanesulfonate [periplasm]. Ethanesulfonate transport via diffusion (extracellular to periplasm), encoded by NC_000913_3_1352 or NC_000913_3_1935 or NC_000913_3_2182 or NC_000913_3_234 or NC_000913_3_2568 or NC_000913_3_3483 or NC_000913_3_542 or NC_000913_3_905.
- Ethanol [extracellular space] <-> Ethanol [periplasm]. Ethanol transport via diffusion (extracellular to periplasm), encoded by NC_000913_3_1352 or NC_000913_3_1935 or NC_000913_3_2182 or NC_000913_3_234 or NC_000913_3_2568 or NC_000913_3_3483 or NC_000913_3_542 or NC_000913_3_905.
- D-Fructose 6-phosphate [extracellular space] <-> D-Fructose 6-phosphate [periplasm]. Fructose 6-phosphate transport via diffusion (extracellular to periplasm), encoded by NC_000913_3_1352 or NC_000913_3_1935 or NC_000913_3_2182 or NC_000913_3_234 or NC_000913_3_542 or NC_000913_3_905.
- Formaldehyde [extracellular space] <-> Formaldehyde [periplasm]. Formaldehyde transport via diffusion (extracellular to periplasm), encoded by NC_000913_3_1352 or NC_000913_3_1935 or NC_000913_3_2182 or NC_000913_3_234 or NC_000913_3_542 or NC_000913_3_905.
- Fe2+ [extracellular space] <-> Fe2+ [periplasm]. Iron (II) transport via diffusion (extracellular to periplasm), encoded by NC_000913_3_1352 or NC_000913_3_1935 or NC_000913_3_2182 or NC_000913_3_234 or NC_000913_3_2478 or NC_000913_3_2568 or NC_000913_3_3483 or NC_000913_3_542 or NC_000913_3_905.
- Iron (Fe3+) [extracellular space] <-> Iron (Fe3+) [periplasm]. Iron (III) transport via diffusion (extracellular to periplasm), encoded by NC_000913_3_1352 or NC_000913_3_1935 or NC_000913_3_2182 or NC_000913_3_234 or NC_000913_3_2568 or NC_000913_3_3483 or NC_000913_3_542 or NC_000913_3_905.
- Formate [extracellular space] <-> Formate [periplasm]. Formate transport via diffusion (extracellular to periplasm), encoded by NC_000913_3_1352 or NC_000913_3_1935 or NC_000913_3_2182 or NC_000913_3_234 or NC_000913_3_2568 or NC_000913_3_3483 or NC_000913_3_542 or NC_000913_3_905.
- Fructoselysine [extracellular space] <-> Fructoselysine [periplasm]. Fructoselysine transporter via diffusion (extracellular), encoded by NC_000913_3_1352 or NC_000913_3_1935 or NC_000913_3_2182 or NC_000913_3_234 or NC_000913_3_542 or NC_000913_3_905.
- D-Fructuronate [extracellular space] <-> D-Fructuronate [periplasm]. D-fructuronate transport via diffusion (extracellular), encoded by NC_000913_3_1352 or NC_000913_3_1935 or NC_000913_3_2182 or NC_000913_3_234 or NC_000913_3_542 or NC_000913_3_905.
- D-Fructose [extracellular space] <-> D-Fructose [periplasm]. D-fructose transport via diffusion (extracellular to periplasm), encoded by NC_000913_3_1352 or NC_000913_3_1935 or NC_000913_3_2182 or NC_000913_3_234 or NC_000913_3_542 or NC_000913_3_905.
- L-Fucose [extracellular space] <-> L-Fucose [periplasm]. L-fucose transport via diffusion (extracellular to periplasm), encoded by NC_000913_3_1352 or NC_000913_3_1935 or NC_000913_3_2182 or NC_000913_3_234 or NC_000913_3_542 or NC_000913_3_905.
- Fumarate [extracellular space] <-> Fumarate [periplasm]. Fumarate transport via diffusion (extracellular to periplasm), encoded by NC_000913_3_1352 or NC_000913_3_1935 or NC_000913_3_2182 or NC_000913_3_234 or NC_000913_3_542 or NC_000913_3_905.
- Fusidic acid [extracellular space] <-> Fusidic acid [periplasm]. Fusidic acid transport via diffusion (extracellular to periplasm), encoded by NC_000913_3_1352 or NC_000913_3_1935 or NC_000913_3_2182 or NC_000913_3_234 or NC_000913_3_905.
- D-Glucose 1-phosphate [extracellular space] <-> D-Glucose 1-phosphate [periplasm]. D-glucose 1-phosphate transport via diffusion, encoded by NC_000913_3_1352 or NC_000913_3_1935 or NC_000913_3_2182 or NC_000913_3_234 or NC_000913_3_542 or NC_000913_3_905.
- Sn-Glycero-3-phosphocholine [extracellular space] <-> Sn-Glycero-3-phosphocholine [periplasm]. Glycero-3-phosphocholine transport via diffusion (extracellular to periplasm), encoded by NC_000913_3_1352 or NC_000913_3_1935 or NC_000913_3_2182 or NC_000913_3_234 or NC_000913_3_542 or NC_000913_3_905.
- Sn-Glycero-3-phosphoethanolamine [extracellular space] <-> Sn-Glycero-3-phosphoethanolamine [periplasm]. Glycero-3-phosphoethanolamine transport via diffusion (extracellular to periplasm), encoded by NC_000913_3_1352 or NC_000913_3_1935 or NC_000913_3_2182 or NC_000913_3_234 or NC_000913_3_542 or NC_000913_3_905.
- Glycerophosphoglycerol [extracellular space] <-> Glycerophosphoglycerol [periplasm]. Glycerophoglycerol transport via diffusion (extracellular to periplasm), encoded by NC_000913_3_1352 or NC_000913_3_1935 or NC_000913_3_2182 or NC_000913_3_234 or NC_000913_3_542 or NC_000913_3_905.
- Sn-Glycero-3-phospho-1-inositol [extracellular space] <-> Sn-Glycero-3-phospho-1-inositol [periplasm]. Glycero-3-phospho-1-inositol transport via diffusion (extracellular to periplasm), encoded by NC_000913_3_1352 or NC_000913_3_1935 or NC_000913_3_2182 or NC_000913_3_234 or NC_000913_3_542 or NC_000913_3_905.
- Glycerophosphoserine [extracellular space] <-> Glycerophosphoserine [periplasm]. Glycerophosphserine transport via diffusion (extracellular to periplasm), encoded by NC_000913_3_1352 or NC_000913_3_1935 or NC_000913_3_2182 or NC_000913_3_234 or NC_000913_3_542 or NC_000913_3_905.
- D-Glucose 6-phosphate [extracellular space] <-> D-Glucose 6-phosphate [periplasm]. Glucose 6-phosphate transport via diffusion (extracellular to periplasm), encoded by NC_000913_3_1352 or NC_000913_3_1935 or NC_000913_3_2182 or NC_000913_3_234 or NC_000913_3_542 or NC_000913_3_905.
- Alpha-D-Galactose 1-phosphate [extracellular space] <-> Alpha-D-Galactose 1-phosphate [periplasm]. D-galactose 1-phosphate transport via diffusion (extracellular to periplasm), encoded by NC_000913_3_1352 or NC_000913_3_1935 or NC_000913_3_2182 or NC_000913_3_234 or NC_000913_3_542 or NC_000913_3_905.
- D Galactosamine C6H13NO5 [extracellular space] <-> D Galactosamine C6H13NO5 [periplasm]. D Galactosamine transport transport via diffusion extracellular to periplasm, encoded by NC_000913_3_1352 or NC_000913_3_2182 or NC_000913_3_234 or NC_000913_3_905.
- Beta D-Galactose [extracellular space] <-> Beta D-Galactose [periplasm]. Beta D-galactose transport via diffusion (extracellular to periplasm), encoded by NC_000913_3_1352 or NC_000913_3_1935 or NC_000913_3_2182 or NC_000913_3_234 or NC_000913_3_542 or NC_000913_3_905.
- L-Galactonate [extracellular space] <-> L-Galactonate [periplasm]. L-galactonate transport via diffusion (extracellular to periplasm), encoded by NC_000913_3_1352 or NC_000913_3_1935 or NC_000913_3_2182 or NC_000913_3_234 or NC_000913_3_542 or NC_000913_3_905.
- D-Galactonate [extracellular space] <-> D-Galactonate [periplasm]. D-galactonate transport via diffusion (extracellular to periplasm), encoded by NC_000913_3_1352 or NC_000913_3_1935 or NC_000913_3_2182 or NC_000913_3_234 or NC_000913_3_542 or NC_000913_3_905.
- D-Galactarate [extracellular space] <-> D-Galactarate [periplasm]. D-galactarte transport via diffusion (extracellular to periplasm), encoded by NC_000913_3_1352 or NC_000913_3_1935 or NC_000913_3_2182 or NC_000913_3_234 or NC_000913_3_542 or NC_000913_3_905.
- Galactitol [extracellular space] <-> Galactitol [periplasm]. Galactitol transport via diffusion (extracellular to periplasm), encoded by NC_000913_3_1352 or NC_000913_3_1935 or NC_000913_3_2182 or NC_000913_3_234 or NC_000913_3_542 or NC_000913_3_905.
- D-Galacturonate [extracellular space] <-> D-Galacturonate [periplasm]. D-galacturonate transport via diffusion (extracellular to periplasm), encoded by NC_000913_3_1352 or NC_000913_3_1935 or NC_000913_3_2182 or NC_000913_3_234 or NC_000913_3_2568 or NC_000913_3_3483 or NC_000913_3_542 or NC_000913_3_905.
- D-Galactose [extracellular space] <-> D-Galactose [periplasm]. D-galactose transport via diffusion (extracellular to periplasm), encoded by NC_000913_3_1352 or NC_000913_3_1935 or NC_000913_3_2182 or NC_000913_3_234 or NC_000913_3_542 or NC_000913_3_905.
- D-Glucosamine 6-phosphate [extracellular space] <-> D-Glucosamine 6-phosphate [periplasm]. D-glucosamine 6-phosphate transport via diffusion (extracellular to periplasm), encoded by NC_000913_3_1352 or NC_000913_3_1935 or NC_000913_3_2182 or NC_000913_3_234 or NC_000913_3_542 or NC_000913_3_905.
- D-Glucosamine [extracellular space] <-> D-Glucosamine [periplasm]. D-glucosamine transport via diffusion (extracellular to periplasm), encoded by NC_000913_3_1352 or NC_000913_3_1935 or NC_000913_3_2182 or NC_000913_3_234 or NC_000913_3_542 or NC_000913_3_905.
- Gamma-butyrobetaine [extracellular space] <-> Gamma-butyrobetaine [periplasm]. Gamma-butyrobetaine transport via diffusion (extracellular to periplasm), encoded by NC_000913_3_1352 or NC_000913_3_1935 or NC_000913_3_2182 or NC_000913_3_234 or NC_000913_3_542 or NC_000913_3_905.
- GDP [extracellular space] <-> GDP [periplasm]. GDP transport via diffusion (extracellular to periplasm), encoded by NC_000913_3_1352 or NC_000913_3_1935 or NC_000913_3_2182 or NC_000913_3_234 or NC_000913_3_542 or NC_000913_3_905.
- D-Gluconate [extracellular space] <-> D-Gluconate [periplasm]. D-gluconate transport via diffusion (extracellular to periplasm), encoded by NC_000913_3_1352 or NC_000913_3_1935 or NC_000913_3_2182 or NC_000913_3_234 or NC_000913_3_542 or NC_000913_3_905.
- D-Glucarate [extracellular space] <-> D-Glucarate [periplasm]. D-glucarate transport via diffusion (extracellular to periplasm), encoded by NC_000913_3_1352 or NC_000913_3_1935 or NC_000913_3_2182 or NC_000913_3_234 or NC_000913_3_542 or NC_000913_3_905.
- D-Glucuronate 1-phosphate [extracellular space] <-> D-Glucuronate 1-phosphate [periplasm]. D-glucuronate 1-phosphate transport via diffusion (extracellular to periplasm), encoded by NC_000913_3_1352 or NC_000913_3_1935 or NC_000913_3_2182 or NC_000913_3_234 or NC_000913_3_542 or NC_000913_3_905.
- D-Glucuronate [extracellular space] <-> D-Glucuronate [periplasm]. D-glucuronat transport via diffusion (extracellular to periplasm), encoded by NC_000913_3_1352 or NC_000913_3_1935 or NC_000913_3_2182 or NC_000913_3_234 or NC_000913_3_2568 or NC_000913_3_3483 or NC_000913_3_542 or NC_000913_3_905.
- D-Glucose [extracellular space] <-> D-Glucose [periplasm]. Glucose transport via diffusion (extracellular to periplasm), encoded by NC_000913_3_1352 or NC_000913_3_2182 or NC_000913_3_234 or NC_000913_3_905.
- L-Glutamine [extracellular space] <-> L-Glutamine [periplasm]. L-glutamine transport via diffusion (extracellular to periplasm), encoded by NC_000913_3_1352 or NC_000913_3_1935 or NC_000913_3_2182 or NC_000913_3_234 or NC_000913_3_542 or NC_000913_3_905.
- L-Glutamate [extracellular space] <-> L-Glutamate [periplasm]. L-glutamate transport via diffusion (extracellular to periplasm), encoded by NC_000913_3_1352 or NC_000913_3_1935 or NC_000913_3_2182 or NC_000913_3_234 or NC_000913_3_542 or NC_000913_3_905.
- D-Glyceraldehyde [extracellular space] <-> D-Glyceraldehyde [periplasm]. Glyceraldehyde transport via diffusion (extracellular to periplasm), encoded by NC_000913_3_1352 or NC_000913_3_1935 or NC_000913_3_2182 or NC_000913_3_234 or NC_000913_3_542 or NC_000913_3_905.
- Glycine betaine [extracellular space] <-> Glycine betaine [periplasm]. Glycine betaine transport via diffusion (extracellular to periplasm), encoded by NC_000913_3_1352 or NC_000913_3_1935 or NC_000913_3_2182 or NC_000913_3_234 or NC_000913_3_542 or NC_000913_3_905.
- Glycerol 2-phosphate [extracellular space] <-> Glycerol 2-phosphate [periplasm]. Glycerol-2-phosphate transport via diffusion (extracellular to periplasm), encoded by NC_000913_3_1352 or NC_000913_3_1935 or NC_000913_3_2182 or NC_000913_3_234 or NC_000913_3_542 or NC_000913_3_905.
- Glycerol 3-phosphate [extracellular space] <-> Glycerol 3-phosphate [periplasm]. Glycerol-3-phosphate transport via diffusion (extracellular to periplasm), encoded by NC_000913_3_1352 or NC_000913_3_1935 or NC_000913_3_2182 or NC_000913_3_234 or NC_000913_3_542 or NC_000913_3_905.

Subsystem: Transport, Outer Membrane Porin